bin3.mdl (vicru93/Community-scale-metabolic-modelling-in-AD): Transport
Organism: an organism or community that the file does not name
43 reactions and 21 genes.
The model file names no subsystems; reactions are grouped by the subsystem or pathway that their identifiers have in BiGG, VMH, KEGG or MetaCyc, so a group may be only a fragment of its pathway.

- H2O [cytosol] + ATP [cytosol] + Pb [cytosol] -> ADP [cytosol] + Phosphate [cytosol] + H+ [cytosol] + Pb [extracellular space]. Lead (Pb+2) ABC transporter, encoded by bin3.fa_assembly.RAST.CDS.1396.
- H2O [cytosol] + ATP [cytosol] + L-alanylglycine [extracellular space] -> ADP [cytosol] + Phosphate [cytosol] + H+ [cytosol] + L-alanylglycine [cytosol]. oligopeptide-transporting ATPase (EC 3.6.3.23), encoded by bin3.fa_assembly.RAST.CDS.1536 and bin3.fa_assembly.RAST.CDS.1536_mRNA.
- H2O [cytosol] + ATP [cytosol] + ala-L-Thr-L [extracellular space] -> ADP [cytosol] + Phosphate [cytosol] + H+ [cytosol] + ala-L-Thr-L [cytosol]. Dipeptide transport via ABC system (ala-thr) (EC 3.A.1.5.-), encoded by bin3.fa_assembly.RAST.CDS.1536 and bin3.fa_assembly.RAST.CDS.1536_mRNA.
- H2O [cytosol] + ATP [cytosol] + ala-L-glu-L [extracellular space] -> ADP [cytosol] + Phosphate [cytosol] + H+ [cytosol] + ala-L-glu-L [cytosol]. Dipeptide transport via ABC system (ala-glu) (EC 3.A.1.5.-), encoded by bin3.fa_assembly.RAST.CDS.1536 and bin3.fa_assembly.RAST.CDS.1536_mRNA.
- H+ [extracellular space] + chromate [cytosol] <-> H+ [cytosol] + chromate [extracellular space]. chromate transport out via proton antiport (EC 2.A.51.-.-), encoded by bin3.fa_assembly.RAST.CDS.510_mRNA and bin3.fa_assembly.RAST.CDS.510 and bin3.fa_assembly.RAST.CDS.509 and bin3.fa_assembly.RAST.CDS.509_mRNA.
- H+ [extracellular space] + GLCN [extracellular space] <-> H+ [cytosol] + GLCN [cytosol]. D-gluconate transport via proton symport, reversible, encoded by bin3.fa_assembly.RAST.CDS.391 and bin3.fa_assembly.RAST.CDS.391_mRNA.
- H2O [cytosol] + ATP [cytosol] + Gly-Met [extracellular space] -> ADP [cytosol] + Phosphate [cytosol] + H+ [cytosol] + Gly-Met [cytosol]. oligopeptide-transporting ATPase (EC 3.6.3.23), encoded by bin3.fa_assembly.RAST.CDS.1536 and bin3.fa_assembly.RAST.CDS.1536_mRNA.
- H2O [cytosol] + ATP [cytosol] + Zn2+ [extracellular space] -> ADP [cytosol] + Phosphate [cytosol] + Zn2+ [cytosol] + H+ [cytosol]. zinc transport via ABC system (EC 3.A.1.15.-, 7.2.2.s), encoded by bin3.fa_assembly.RAST.CDS.1626_mRNA and bin3.fa_assembly.RAST.CDS.1626.
- Zn2+ [extracellular space] + H+ [extracellular space] <-> Zn2+ [cytosol] + H+ [cytosol]. Zn2+:proton symport, encoded by bin3.fa_assembly.RAST.CDS.1215 and bin3.fa_assembly.RAST.CDS.1215_mRNA.
- H2O [cytosol] + ATP [cytosol] + ala-L-asp-L [extracellular space] -> ADP [cytosol] + Phosphate [cytosol] + H+ [cytosol] + ala-L-asp-L [cytosol]. oligopeptide-transporting ATPase (EC 3.6.3.23), encoded by bin3.fa_assembly.RAST.CDS.1536 and bin3.fa_assembly.RAST.CDS.1536_mRNA.
- H2O [cytosol] + ATP [cytosol] + Gly-Phe [extracellular space] -> ADP [cytosol] + Phosphate [cytosol] + H+ [cytosol] + Gly-Phe [cytosol]. Gly-Phe ABC transporters (EC 3.A.1.5.-), encoded by bin3.fa_assembly.RAST.CDS.1536 and bin3.fa_assembly.RAST.CDS.1536_mRNA.
- H2O [cytosol] + ATP [cytosol] + Gly-Cys [extracellular space] -> ADP [cytosol] + Phosphate [cytosol] + H+ [cytosol] + Gly-Cys [cytosol]. Gly-Cys ABC transporters (EC 3.A.1.5.-), encoded by bin3.fa_assembly.RAST.CDS.1536 and bin3.fa_assembly.RAST.CDS.1536_mRNA.
- H2O [cytosol] + ATP [cytosol] + Gly-Gln [extracellular space] -> ADP [cytosol] + Phosphate [cytosol] + H+ [cytosol] + Gly-Gln [cytosol]. oligopeptide-transporting ATPase (EC 3.6.3.23), encoded by bin3.fa_assembly.RAST.CDS.1536 and bin3.fa_assembly.RAST.CDS.1536_mRNA.
- H+ [extracellular space] + Riboflavin [extracellular space] <-> H+ [cytosol] + Riboflavin [cytosol]. riboflavin transport in via proton symport, encoded by bin3.fa_assembly.RAST.CDS.1303 and bin3.fa_assembly.RAST.CDS.1303_mRNA.
- H2O [cytosol] + ATP [cytosol] + BET [extracellular space] -> ADP [cytosol] + Phosphate [cytosol] + H+ [cytosol] + BET [cytosol]. Glycine betaine transport via ABC system (EC 3.A.1.12.-), encoded by bin3.fa_assembly.RAST.CDS.1144.
- H2O [cytosol] + ATP [cytosol] + Gly-Tyr [extracellular space] -> ADP [cytosol] + Phosphate [cytosol] + H+ [cytosol] + Gly-Tyr [cytosol]. Gly-Try ABC transporters (EC 3.A.1.5.-), encoded by bin3.fa_assembly.RAST.CDS.1536 and bin3.fa_assembly.RAST.CDS.1536_mRNA.
- H2O [cytosol] + ATP [cytosol] + Ala-Leu [extracellular space] -> ADP [cytosol] + Phosphate [cytosol] + H+ [cytosol] + Ala-Leu [cytosol]. oligopeptide-transporting ATPase (EC 3.6.3.23), encoded by bin3.fa_assembly.RAST.CDS.1536 and bin3.fa_assembly.RAST.CDS.1536_mRNA.
- H2O [cytosol] + ATP [cytosol] + gly-asp-L [extracellular space] -> ADP [cytosol] + Phosphate [cytosol] + H+ [cytosol] + gly-asp-L [cytosol]. oligopeptide-transporting ATPase (EC 3.6.3.23), encoded by bin3.fa_assembly.RAST.CDS.1536 and bin3.fa_assembly.RAST.CDS.1536_mRNA.
- H2O [cytosol] + ATP [cytosol] + gly-pro-L [extracellular space] -> ADP [cytosol] + Phosphate [cytosol] + H+ [cytosol] + gly-pro-L [cytosol]. Dipeptide transport via ABC system (gly-pro-L) (EC 3.A.1.5.-), encoded by bin3.fa_assembly.RAST.CDS.1536 and bin3.fa_assembly.RAST.CDS.1536_mRNA.
- H2O [cytosol] + ATP [cytosol] + Gly-Leu [extracellular space] -> ADP [cytosol] + Phosphate [cytosol] + H+ [cytosol] + Gly-Leu [cytosol]. Gly-Leu ABC transporters (EC 3.A.1.5.-), encoded by bin3.fa_assembly.RAST.CDS.1536 and bin3.fa_assembly.RAST.CDS.1536_mRNA.
- H2O [cytosol] + ATP [cytosol] + Vitamin B12 [extracellular space] -> ADP [cytosol] + Phosphate [cytosol] + H+ [cytosol] + Vitamin B12 [cytosol]. Vitamin ABC transport, encoded by bin3.fa_assembly.RAST.CDS.1674.
- H2O [cytosol] + ATP [cytosol] + gly-glu-L [extracellular space] -> ADP [cytosol] + Phosphate [cytosol] + H+ [cytosol] + gly-glu-L [cytosol]. Dipeptide transport via ABC system (gly-glu), encoded by bin3.fa_assembly.RAST.CDS.1536 and bin3.fa_assembly.RAST.CDS.1536_mRNA.
- H2O [cytosol] + ATP [cytosol] + Ala-Gln [extracellular space] -> ADP [cytosol] + Phosphate [cytosol] + H+ [cytosol] + Ala-Gln [cytosol]. oligopeptide-transporting ATPase (EC 3.6.3.23), encoded by bin3.fa_assembly.RAST.CDS.1536 and bin3.fa_assembly.RAST.CDS.1536_mRNA.
- H2O [cytosol] + ATP [cytosol] + met-L-ala-L [extracellular space] -> ADP [cytosol] + Phosphate [cytosol] + H+ [cytosol] + met-L-ala-L [cytosol]. Dipeptide transport via ABC system (met-ala) (EC 3.A.1.5.-), encoded by bin3.fa_assembly.RAST.CDS.1536 and bin3.fa_assembly.RAST.CDS.1536_mRNA.
- H2O [cytosol] + ATP [cytosol] + gly-asn-L [extracellular space] -> ADP [cytosol] + Phosphate [cytosol] + H+ [cytosol] + gly-asn-L [cytosol]. Dipeptide transport via ABC system (gly-asn) (EC 3.A.1.5.-), encoded by bin3.fa_assembly.RAST.CDS.1536 and bin3.fa_assembly.RAST.CDS.1536_mRNA.
- H2O [cytosol] + ATP [cytosol] + Ala-His [extracellular space] -> ADP [cytosol] + Phosphate [cytosol] + H+ [cytosol] + Ala-His [cytosol]. oligopeptide-transporting ATPase (EC 3.6.3.23), encoded by bin3.fa_assembly.RAST.CDS.1536 and bin3.fa_assembly.RAST.CDS.1536_mRNA.
- Co2+ [cytosol] <-> Co2+ [extracellular space]. cobalt (Co+2) transport via diffusion (extracellular to periplasm), encoded by bin3.fa_assembly.RAST.CDS.1647 and bin3.fa_assembly.RAST.CDS.1647_mRNA.
- H+ [extracellular space] + Tetrathionate [extracellular space] <-> H+ [cytosol] + Tetrathionate [cytosol]. Tetrathionate transport in via proton symport, no gene assigned.
- Formate [extracellular space] + H+ [extracellular space] <-> Formate [cytosol] + H+ [cytosol]. formate transport in via proton symport, no gene assigned.
- H2O [cytosol] + ATP [cytosol] + fe3 [extracellular space] -> ADP [cytosol] + Phosphate [cytosol] + H+ [cytosol] + fe3 [cytosol]. ATP phosphohydrolase (ferric-ion-transporting) (EC 3.6.3.30), no gene assigned.
- n-Butanol [cytosol] <-> n-Butanol [extracellular space]. TrnRxn_cpd03662, no gene assigned.
- H2 [cytosol] <-> H2 [extracellular space]. hydrogen transport via diffusion (extracellular to periplasm), no gene assigned.
- H+ [extracellular space] + D-Lactate [extracellular space] <-> H+ [cytosol] + D-Lactate [cytosol]. D-lactate transport via proton symport (periplasm), no gene assigned.
- AMP [extracellular space] + H+ [extracellular space] -> AMP [cytosol] + H+ [cytosol]. AMP transport in/out via proton symport, no gene assigned.
- CoA [extracellular space] -> CoA [cytosol]. CoA transporter, no gene assigned.
- Mn2+ [extracellular space] + H+ [extracellular space] + Citrate [extracellular space] -> Mn2+ [cytosol] + H+ [cytosol] + Citrate [cytosol]. citrate transport in via Mn complex, no gene assigned.
- H2O [cytosol] + ATP [cytosol] + Nitrate [extracellular space] -> ADP [cytosol] + Phosphate [cytosol] + H+ [cytosol] + Nitrate [cytosol]. nitrate-transporting ATPase (EC 3.6.3.26), no gene assigned.
- 3 H+ [extracellular space] + Nitrate [cytosol] + Cytochrome c2+ [cytosol] -> H2O [cytosol] + Nitrite [cytosol] + Cytochrome c3+ [cytosol]. Nitrate reductase cytochrome-c type (2 protons translocated), encoded by bin3.fa_assembly.RAST.CDS.814_mRNA and bin3.fa_assembly.RAST.CDS.814.
- Ca2+ [extracellular space] + H+ [extracellular space] + Citrate [extracellular space] -> Ca2+ [cytosol] + H+ [cytosol] + Citrate [cytosol]. citrate-Ca2+:H+ symporter, no gene assigned.
- H+ [extracellular space] + Folate [extracellular space] -> H+ [cytosol] + Folate [cytosol]. folate transport via proton simport, no gene assigned.
- H2O [cytosol] + ATP [cytosol] + Thiamin [extracellular space] -> ADP [cytosol] + Phosphate [cytosol] + H+ [cytosol] + Thiamin [cytosol]. thiamine transport via ABC system (EC 7.6.2.p), no gene assigned.
- H2O [cytosol] + ATP [cytosol] + Cu2+ [extracellular space] -> ADP [cytosol] + Phosphate [cytosol] + Cu2+ [cytosol] + H+ [cytosol]. Copper transport via ABC system, encoded by bin3.fa_assembly.RAST.CDS.1396.
- H2O [cytosol] + ATP [cytosol] + Cu2+ [cytosol] -> ADP [cytosol] + Phosphate [cytosol] + Cu2+ [extracellular space] + H+ [cytosol]. Copper-transporting ATPase (EC 3.6.3.-, 3.6.3.4), encoded by bin3.fa_assembly.RAST.CDS.1396.